# Metabolic pathways - Methanothermobacter sp. THM-1 (part 1 of 4)
KEGG pathway mthm01100
Organism: Methanothermobacter sp. THM-1 (Prokaryotes > Archaea > Methanobacteriota > Methanothermobacter)
Projected from a reference pathway through KEGG orthologs, so not all of it need apply to this organism.
Class: Pathway map

## 2-Oxocarboxylic acid chain extension, 2-oxoglutarate => 2-oxoadipate => 2-oxopimelate => 2-oxosuberate (module M00608, complete in this genome)
(1) 2-Oxoglutarate + Acetyl-CoA <=> (R)-2-Hydroxybutane-1,2,4-tricarboxylate. Acetyl-CoA + H2O + 2-Oxoglutarate <=> (R)-2-Hydroxybutane-1,2,4-tricarboxylate + CoA (R00271, EC 2.3.3.14). Catalysed by methanogen homocitrate synthase: FZP57_00770.
(2) (R)-2-Hydroxybutane-1,2,4-tricarboxylate <=> (Z)-But-1-ene-1,2,4-tricarboxylate. (R)-2-Hydroxybutane-1,2,4-tricarboxylate <=> (Z)-But-1-ene-1,2,4-tricarboxylate + H2O (R03444, EC 4.2.1.114). Catalysed by methanogen homoaconitase large subunit: FZP57_00775; methanogen homoaconitase small subunit: FZP57_05725.
(3) (Z)-But-1-ene-1,2,4-tricarboxylate <=> Homoisocitrate. Homoisocitrate <=> (Z)-But-1-ene-1,2,4-tricarboxylate + H2O (R04371, EC 4.2.1.114). Catalysed by methanogen homoaconitase large subunit: FZP57_00775; methanogen homoaconitase small subunit: FZP57_05725.
Alternative to steps 2-3: (R)-2-Hydroxybutane-1,2,4-tricarboxylate <=> Homoisocitrate (R09720, EC 4.2.1.114). Catalysed by methanogen homoaconitase large subunit: FZP57_00775; methanogen homoaconitase small subunit: FZP57_05725.
(4) Homoisocitrate <=> 2-Oxoadipate. Homoisocitrate + NAD+ <=> 2-Oxoadipate + CO2 + NADH + H+ (R01934, EC 1.1.1.87). Catalysed by methanogen homoisocitrate dehydrogenase: FZP57_02855.
(5) 2-Oxoadipate + Acetyl-CoA <=> (R)-(Homo)2-citrate. 2-Oxoadipate + Acetyl-CoA + H2O <=> (R)-(Homo)2-citrate + CoA (R08331, EC 2.3.3.-). Catalysed by methanogen homocitrate synthase: FZP57_00770.
(6) (R)-(Homo)2-citrate <=> cis-(Homo)2-aconitate. (R)-(Homo)2-citrate <=> cis-(Homo)2-aconitate + H2O (R10392, EC 4.2.1.114). Catalysed by methanogen homoaconitase large subunit: FZP57_00775; methanogen homoaconitase small subunit: FZP57_05725.
(7) cis-(Homo)2-aconitate <=> (-)-threo-Iso(homo)2-citrate. cis-(Homo)2-aconitate + H2O <=> (-)-threo-Iso(homo)2-citrate (R10393, EC 4.2.1.114). Catalysed by methanogen homoaconitase large subunit: FZP57_00775; methanogen homoaconitase small subunit: FZP57_05725.
Alternative to steps 6-7: (R)-(Homo)2-citrate <=> (-)-threo-Iso(homo)2-citrate (R10391, EC 4.2.1.114). Catalysed by methanogen homoaconitase large subunit: FZP57_00775; methanogen homoaconitase small subunit: FZP57_05725.
(8) (-)-threo-Iso(homo)2-citrate <=> 2-Oxopimelate. (-)-threo-Iso(homo)2-citrate + NAD+ <=> 2-Oxopimelate + CO2 + NADH + H+ (R08214, EC 1.1.1.-). Catalysed by methanogen homoisocitrate dehydrogenase: FZP57_02855.
(9) 2-Oxopimelate + Acetyl-CoA <=> (R)-(Homo)3-citrate. 2-Oxopimelate + Acetyl-CoA + H2O <=> (R)-(Homo)3-citrate + CoA (R08332, EC 2.3.3.-). Catalysed by methanogen homocitrate synthase: FZP57_00770.
(10) (R)-(Homo)3-citrate <=> cis-(Homo)3-aconitate. (R)-(Homo)3-citrate <=> cis-(Homo)3-aconitate + H2O (R10395, EC 4.2.1.114). Catalysed by methanogen homoaconitase large subunit: FZP57_00775; methanogen homoaconitase small subunit: FZP57_05725.
(11) cis-(Homo)3-aconitate <=> (-)-threo-Iso(homo)3-citrate. cis-(Homo)3-aconitate + H2O <=> (-)-threo-Iso(homo)3-citrate (R10396, EC 4.2.1.114). Catalysed by methanogen homoaconitase large subunit: FZP57_00775; methanogen homoaconitase small subunit: FZP57_05725.
Alternative to steps 10-11: (R)-(Homo)3-citrate <=> (-)-threo-Iso(homo)3-citrate (R10394, EC 4.2.1.114). Catalysed by methanogen homoaconitase large subunit: FZP57_00775; methanogen homoaconitase small subunit: FZP57_05725.
(12) (-)-threo-Iso(homo)3-citrate <=> 2-Oxosuberate. (-)-threo-Iso(homo)3-citrate + NAD+ <=> 2-Oxosuberate + CO2 + NADH + H+ (R08215, EC 1.1.1.-). Catalysed by methanogen homoisocitrate dehydrogenase: FZP57_02855.

## Cobalamin biosynthesis, anaerobic, uroporphyrinogen III => sirohydrochlorin => cobyrinate a,c-diamide (module M00924, complete in this genome)
(1) Uroporphyrinogen III <=> Precorrin 2. 2 S-Adenosyl-L-methionine + Uroporphyrinogen III <=> 2 S-Adenosyl-L-homocysteine + Precorrin 2 (R03194, EC 2.1.1.107). Catalysed by uroporphyrin-III C-methyltransferase: cobA (FZP57_02760).
(2) Precorrin 2 <=> Sirohydrochlorin. Precorrin 2 + NAD+ <=> Sirohydrochlorin + NADH + H+ (R03947, EC 1.3.1.76). Catalysed by precorrin-2 dehydrogenase: FZP57_06685.
(3) Sirohydrochlorin <=> Cobalt-sirohydrochlorin. Sirohydrochlorin + Cobalt ion <=> Cobalt-sirohydrochlorin + 2 H+ (R05807, EC 4.99.1.3). Catalysed by sirohydrochlorin cobalto/nickelchelatase: cfbA (FZP57_08700).
(4) Cobalt-sirohydrochlorin <=> Cobalt-factor III. Cobalt-sirohydrochlorin + S-Adenosyl-L-methionine <=> Cobalt-factor III + S-Adenosyl-L-homocysteine (R05808, EC 2.1.1.151). Catalysed by precorrin-2/cobalt-factor-2 C20-methyltransferase: cobI (FZP57_08475).
(5) Cobalt-factor III <=> Cobalt-precorrin 4. S-Adenosyl-L-methionine + Cobalt-factor III + Reduced acceptor <=> S-Adenosyl-L-homocysteine + Cobalt-precorrin 4 + Acceptor (R11580, EC 2.1.1.272). Catalysed by precorrin-3B C17-methyltransferase / cobalt-factor III methyltransferase: cobJ (FZP57_08730).
(6) Cobalt-precorrin 4 <=> Cobalt-precorrin 5A. Cobalt-precorrin 4 + S-Adenosyl-L-methionine <=> Cobalt-precorrin 5A + S-Adenosyl-L-homocysteine (R05810, EC 2.1.1.271). Catalysed by precorrin-4/cobalt-precorrin-4 C11-methyltransferase: cobM (FZP57_04630).
(7) Cobalt-precorrin 5A <=> Cobalt-precorrin 5B. Cobalt-precorrin 5A + H2O <=> Cobalt-precorrin 5B + Acetaldehyde (R07772, EC 3.7.1.12). Catalysed by cobalt-precorrin 5A hydrolase: FZP57_08755.
(8) Cobalt-precorrin 5B <=> Cobalt-precorrin 6. Cobalt-precorrin 5B + S-Adenosyl-L-methionine <=> Cobalt-precorrin 6 + S-Adenosyl-L-homocysteine (R07773, EC 2.1.1.195). Catalysed by cobalt-precorrin-5B (C1)-methyltransferase: cbiD (FZP57_05625).
(9) Cobalt-precorrin 6 <=> Cobalt-dihydro-precorrin 6. Cobalt-precorrin 6 + NADH + H+ <=> Cobalt-dihydro-precorrin 6 + NAD+ (R05812, EC 1.3.1.106). Catalysed by precorrin-6A/cobalt-precorrin-6A reductase: cobK (FZP57_06630).
(10) Cobalt-dihydro-precorrin 6 <=> Cobalt-precorrin 7. Cobalt-dihydro-precorrin 6 + S-Adenosyl-L-methionine <=> Cobalt-precorrin 7 + S-Adenosyl-L-homocysteine + CO2 (R07774, EC 2.1.1.196). Catalysed by cobalt-precorrin-6B (C15)-methyltransferase: cbiT (FZP57_02655).
(11) Cobalt-precorrin 7 <=> Cobalt-precorrin 8. Cobalt-precorrin 7 + S-Adenosyl-L-methionine <=> Cobalt-precorrin 8 + S-Adenosyl-L-homocysteine (R07775, EC 2.1.1.289). Catalysed by cobalt-precorrin-7 (C5)-methyltransferase: FZP57_00215.
(12) Cobalt-precorrin 8 <=> Cobyrinate (R05814, EC 5.4.99.60). Catalysed by precorrin-8X/cobalt-precorrin-8 methylmutase: FZP57_03040.
(13) Cobyrinate <=> Cob(II)yrinate a,c diamide. Cobyrinate + 2 L-Glutamine + 2 ATP + 2 H2O <=> Cob(II)yrinate a,c diamide + 2 L-Glutamate + 2 ADP + 2 Orthophosphate (R05815, EC 6.3.5.11). Catalysed by cobyrinic acid a,c-diamide synthase: cfbB (FZP57_09005).

## Methanogenesis, CO2 => methane (module M00567, complete in this genome)
(1) CO2 <=> Formylmethanofuran. Formylmethanofuran + 2 Oxidized ferredoxin + H2O <=> Methanofuran + 2 Reduced ferredoxin + CO2 + 2 H+ (R03015, EC 1.2.7.12). Catalysed by formylmethanofuran dehydrogenase subunit A: FZP57_00410; formylmethanofuran dehydrogenase subunit B: FZP57_00420, FZP57_06230; formylmethanofuran dehydrogenase subunit C: FZP57_00415, FZP57_06225; formylmethanofuran dehydrogenase subunit D: FZP57_00405; 4Fe-4S ferredoxin: FZP57_00390; 4Fe-4S ferredoxin: FZP57_00395, FZP57_06260; 4Fe-4S ferredoxin: FZP57_00400; formylmethanofuran dehydrogenase subunit E: FZP57_06220, FZP57_08465.
(2) Formylmethanofuran <=> 5-Formyl-5,6,7,8-tetrahydromethanopterin. Formylmethanofuran + 5,6,7,8-Tetrahydromethanopterin <=> Methanofuran + 5-Formyl-5,6,7,8-tetrahydromethanopterin (R03390, EC 2.3.1.101). Catalysed by formylmethanofuran--tetrahydromethanopterin N-formyltransferase: FZP57_03785, fhcD (FZP57_08075).
(3) 5-Formyl-5,6,7,8-tetrahydromethanopterin <=> 5,10-Methenyltetrahydromethanopterin. 5,10-Methenyltetrahydromethanopterin + H2O <=> 5-Formyl-5,6,7,8-tetrahydromethanopterin + H+ (R03464, EC 3.5.4.27). Catalysed by methenyltetrahydromethanopterin cyclohydrolase: mch (FZP57_05450).
(4) 5,10-Methenyltetrahydromethanopterin <=> 5,10-Methylenetetrahydromethanopterin. 5,10-Methylenetetrahydromethanopterin + Coenzyme F420 + H+ <=> 5,10-Methenyltetrahydromethanopterin + Reduced coenzyme F420 (R04456, EC 1.5.98.1). Catalysed by methylenetetrahydromethanopterin dehydrogenase: FZP57_09025. Alternatively: 5,10-Methenyltetrahydromethanopterin + Hydrogen <=> 5,10-Methylenetetrahydromethanopterin + H+ (R04455, EC 1.12.98.2). Catalysed by 5,10-methenyltetrahydromethanopterin hydrogenase: hmd (FZP57_07345).
(5) 5,10-Methylenetetrahydromethanopterin <=> 5-Methyl-5,6,7,8-tetrahydromethanopterin. 5,10-Methylenetetrahydromethanopterin + Reduced coenzyme F420 <=> 5-Methyl-5,6,7,8-tetrahydromethanopterin + Coenzyme F420 (R04464, EC 1.5.98.2). Catalysed by 5,10-methylenetetrahydromethanopterin reductase: mer (FZP57_01345).
(6) 5-Methyl-5,6,7,8-tetrahydromethanopterin + Coenzyme M => 2-(Methylthio)ethanesulfonate. 5-Methyl-5,6,7,8-tetrahydromethanopterin + Coenzyme M + 2 Sodium cation(side 1) <=> 5,6,7,8-Tetrahydromethanopterin + 2-(Methylthio)ethanesulfonate + 2 Sodium cation(side 2) (R04347, EC 7.2.1.4). Catalysed by tetrahydromethanopterin S-methyltransferase subunit A: mtrA (FZP57_06935), mtrA (FZP57_07430); tetrahydromethanopterin S-methyltransferase subunit B: mtrB (FZP57_07435); tetrahydromethanopterin S-methyltransferase subunit C: mtrC (FZP57_07440); tetrahydromethanopterin S-methyltransferase subunit D: mtrD (FZP57_07445); tetrahydromethanopterin S-methyltransferase subunit E: mtrE (FZP57_07450); tetrahydromethanopterin S-methyltransferase subunit F: mtrF (FZP57_07425); tetrahydromethanopterin S-methyltransferase subunit G: mtrG (FZP57_07420); tetrahydromethanopterin S-methyltransferase subunit H: mtrH (FZP57_07415).
(7) 2-(Methylthio)ethanesulfonate + Coenzyme B <=> Methane + Coenzyme M 7-mercaptoheptanoylthreonine-phosphate heterodisulfide. Coenzyme B + 2-(Methylthio)ethanesulfonate <=> Coenzyme M 7-mercaptoheptanoylthreonine-phosphate heterodisulfide + Methane (R04541, EC 2.8.4.1). Catalysed by methyl-coenzyme M reductase alpha subunit: mcrA (FZP57_07280), mcrA (FZP57_07455); methyl-coenzyme M reductase beta subunit: mcrB (FZP57_07295), mcrB (FZP57_07475); methyl-coenzyme M reductase gamma subunit: mcrG (FZP57_07285), mcrG (FZP57_07460).
(8) Coenzyme M 7-mercaptoheptanoylthreonine-phosphate heterodisulfide <=> Coenzyme B + Coenzyme M. Coenzyme B + Coenzyme M + 2 Oxidized ferredoxin <=> Coenzyme M 7-mercaptoheptanoylthreonine-phosphate heterodisulfide + 2 Reduced ferredoxin + 2 H+ (R11931, EC 1.8.7.3). Catalysed by heterodisulfide reductase subunit A2: FZP57_08625; heterodisulfide reductase subunit B2: hdrB (FZP57_01925); heterodisulfide reductase subunit C2: hdrC (FZP57_01920). Alternatively: Coenzyme B + Coenzyme M + 2 Coenzyme F420 + 2 Reduced ferredoxin + 2 H+ <=> Coenzyme M 7-mercaptoheptanoylthreonine-phosphate heterodisulfide + 2 Reduced coenzyme F420 + 2 Oxidized ferredoxin (R11928, EC 1.8.98.4). Catalysed by heterodisulfide reductase subunit A2: FZP57_08625; heterodisulfide reductase subunit B2: hdrB; heterodisulfide reductase subunit C2: hdrC. Alternatively: Coenzyme B + Coenzyme M + 2 Reduced ferredoxin + 2 H+ <=> Coenzyme M 7-mercaptoheptanoylthreonine-phosphate heterodisulfide + 2 Oxidized ferredoxin + 2 Hydrogen (R11943, EC 1.8.98.5). Catalysed by heterodisulfide reductase subunit A2: FZP57_08625; heterodisulfide reductase subunit B2: hdrB; heterodisulfide reductase subunit C2: hdrC; F420-non-reducing hydrogenase large subunit: FZP57_07305; F420-non-reducing hydrogenase iron-sulfur subunit: FZP57_07315, FZP57_07325; F420-non-reducing hydrogenase small subunit: FZP57_07310. Alternatively: Coenzyme B + Coenzyme M + 2 Reduced ferredoxin + 2 CO2 + 2 H+ <=> Coenzyme M 7-mercaptoheptanoylthreonine-phosphate heterodisulfide + 2 Oxidized ferredoxin + 2 Formate (R11944, EC 1.8.98.6). Catalysed by formate dehydrogenase (coenzyme F420) beta subunit: FZP57_03350, FZP57_07330; heterodisulfide reductase subunit A2: FZP57_08625; heterodisulfide reductase subunit B2: hdrB; heterodisulfide reductase subunit C2: hdrC; F420-non-reducing hydrogenase iron-sulfur subunit: FZP57_07315, FZP57_07325; formate dehydrogenase (coenzyme F420) alpha subunit: FZP57_03345, FZP57_07335.

## Valine/isoleucine biosynthesis, pyruvate => valine / 2-oxobutanoate => isoleucine (module M00019, complete in this genome)
(1) Pyruvate <=> (S)-2-Acetolactate. (S)-2-Acetolactate + CO2 <=> 2 Pyruvate (R00226, EC 2.2.1.6). Catalysed by acetolactate synthase I/II/III large subunit: FZP57_00635, FZP57_08930; acetolactate synthase I/III small subunit: ilvN (FZP57_08925).
(2) (S)-2-Acetolactate <=> 3-Hydroxy-3-methyl-2-oxobutanoic acid (R05071, EC 1.1.1.86). Catalysed by ketol-acid reductoisomerase: ilvC (FZP57_08920).
(3) 3-Hydroxy-3-methyl-2-oxobutanoic acid => (R)-2,3-Dihydroxy-3-methylbutanoate. (R)-2,3-Dihydroxy-3-methylbutanoate + NADP+ <=> 3-Hydroxy-3-methyl-2-oxobutanoic acid + NADPH + H+ (R04440, EC 1.1.1.86). Catalysed by ketol-acid reductoisomerase: ilvC.
Alternative to steps 2-3: (S)-2-Acetolactate => (R)-2,3-Dihydroxy-3-methylbutanoate. (R)-2,3-Dihydroxy-3-methylbutanoate + NADP+ <=> (S)-2-Acetolactate + NADPH + H+ (R04439, EC 1.1.1.86). Catalysed by ketol-acid reductoisomerase: ilvC.
(4) (R)-2,3-Dihydroxy-3-methylbutanoate <=> 3-Methyl-2-oxobutanoic acid. (R)-2,3-Dihydroxy-3-methylbutanoate <=> 3-Methyl-2-oxobutanoic acid + H2O (R04441, EC 4.2.1.9). Catalysed by dihydroxy-acid dehydratase: ilvD (FZP57_08955).
(5) 3-Methyl-2-oxobutanoic acid <=> L-Valine. L-Valine + 2-Oxoglutarate <=> 3-Methyl-2-oxobutanoic acid + L-Glutamate (R01214, EC 2.6.1.42). Catalysed by branched-chain amino acid aminotransferase: ilvE (FZP57_08855).
(6) New starting compound: 2-Oxobutanoate <=> (S)-2-Aceto-2-hydroxybutanoate. Pyruvate + 2-Oxobutanoate <=> (S)-2-Aceto-2-hydroxybutanoate + CO2 (R08648, EC 2.2.1.6). Catalysed by acetolactate synthase I/II/III large subunit: FZP57_00635, FZP57_08930; acetolactate synthase I/III small subunit: ilvN.
(7) (S)-2-Aceto-2-hydroxybutanoate <=> (R)-3-Hydroxy-3-methyl-2-oxopentanoate (R05069, EC 1.1.1.86). Catalysed by ketol-acid reductoisomerase: ilvC.
(8) (R)-3-Hydroxy-3-methyl-2-oxopentanoate => (R)-2,3-Dihydroxy-3-methylpentanoate. (R)-2,3-Dihydroxy-3-methylpentanoate + NADP+ <=> (R)-3-Hydroxy-3-methyl-2-oxopentanoate + NADPH + H+ (R05068, EC 1.1.1.86). Catalysed by ketol-acid reductoisomerase: ilvC.
(9) (R)-2,3-Dihydroxy-3-methylpentanoate <=> (S)-3-Methyl-2-oxopentanoic acid. (R)-2,3-Dihydroxy-3-methylpentanoate <=> (S)-3-Methyl-2-oxopentanoic acid + H2O (R05070, EC 4.2.1.9). Catalysed by dihydroxy-acid dehydratase: ilvD.
(10) (S)-3-Methyl-2-oxopentanoic acid <=> L-Isoleucine. L-Isoleucine + 2-Oxoglutarate <=> (S)-3-Methyl-2-oxopentanoic acid + L-Glutamate (R02199, EC 2.6.1.42). Catalysed by branched-chain amino acid aminotransferase: ilvE.

## Lysine biosynthesis, DAP aminotransferase pathway, aspartate => lysine (module M00527, complete in this genome)
(1) L-Aspartate <=> 4-Phospho-L-aspartate. ATP + L-Aspartate <=> ADP + 4-Phospho-L-aspartate (R00480, EC 2.7.2.4). Catalysed by aspartate kinase: FZP57_05595.
(2) 4-Phospho-L-aspartate <=> L-Aspartate 4-semialdehyde. L-Aspartate 4-semialdehyde + Orthophosphate + NADP+ <=> 4-Phospho-L-aspartate + NADPH + H+ (R02291, EC 1.2.1.11). Catalysed by aspartate-semialdehyde dehydrogenase: asd (FZP57_05580).
(3) L-Aspartate 4-semialdehyde <=> (2S,4S)-4-Hydroxy-2,3,4,5-tetrahydrodipicolinate. L-Aspartate 4-semialdehyde + Pyruvate <=> (2S,4S)-4-Hydroxy-2,3,4,5-tetrahydrodipicolinate + H2O (R10147, EC 4.3.3.7). Catalysed by 4-hydroxy-tetrahydrodipicolinate synthase: FZP57_05590.
(4) (2S,4S)-4-Hydroxy-2,3,4,5-tetrahydrodipicolinate <=> 2,3,4,5-Tetrahydrodipicolinate. 2,3,4,5-Tetrahydrodipicolinate + NAD+ + H2O <=> (2S,4S)-4-Hydroxy-2,3,4,5-tetrahydrodipicolinate + NADH + H+ (R04198, EC 1.17.1.8). Catalysed by 4-hydroxy-tetrahydrodipicolinate reductase: dapB (FZP57_05585). Alternatively: 2,3,4,5-Tetrahydrodipicolinate + NADP+ + H2O <=> (2S,4S)-4-Hydroxy-2,3,4,5-tetrahydrodipicolinate + NADPH + H+ (R04199, EC 1.17.1.8). Catalysed by 4-hydroxy-tetrahydrodipicolinate reductase: dapB.
(5) 2,3,4,5-Tetrahydrodipicolinate <=> LL-2,6-Diaminoheptanedioate. LL-2,6-Diaminoheptanedioate + 2-Oxoglutarate <=> 2,3,4,5-Tetrahydrodipicolinate + L-Glutamate + H2O (R07613, EC 2.6.1.83). Catalysed by LL-diaminopimelate aminotransferase: FZP57_02400.
(6) LL-2,6-Diaminoheptanedioate <=> meso-2,6-Diaminoheptanedioate (R02735, EC 5.1.1.7). Catalysed by diaminopimelate epimerase: FZP57_08410.
(7) meso-2,6-Diaminoheptanedioate <=> L-Lysine. meso-2,6-Diaminoheptanedioate <=> L-Lysine + CO2 (R00451, EC 4.1.1.20). Catalysed by diaminopimelate decarboxylase: lysA (FZP57_08415).

## Methanogenesis, acetate => methane (module M00357, complete in this genome)
(1) Acetate <=> Acetyl phosphate. Reaction R00315. No gene is listed for this step.
(2) Acetyl phosphate <=> Acetyl-CoA. Reaction R00230. No gene is listed for this step.
Alternative to steps 1-2: Acetate <=> Acetyl-CoA. ATP + Acetate + CoA <=> AMP + Diphosphate + Acetyl-CoA (R00235, EC 6.2.1.1). Catalysed by acetyl-CoA synthetase: acs (FZP57_02990), FZP57_05115.
(3) Acetyl-CoA <=> 5-Methyl-5,6,7,8-tetrahydromethanopterin. Acetyl-CoA + 5,6,7,8-Tetrahydromethanopterin <=> CoA + 5-Methyl-5,6,7,8-tetrahydromethanopterin + CO (R09096). Catalysed by acetyl-CoA decarbonylase/synthase, CODH/ACS complex subunit beta: cdhC (FZP57_01135); acetyl-CoA decarbonylase/synthase, CODH/ACS complex subunit delta: FZP57_01145; acetyl-CoA decarbonylase/synthase, CODH/ACS complex subunit gamma: FZP57_01150.
(4) 5-Methyl-5,6,7,8-tetrahydromethanopterin + Coenzyme M => 2-(Methylthio)ethanesulfonate. Reaction R04347 (mtrA, mtrB, mtrC, mtrD, mtrE, mtrF, mtrG, mtrH), as in step 6 of module M00567.
(5) 2-(Methylthio)ethanesulfonate + Coenzyme B <=> Methane + Coenzyme M 7-mercaptoheptanoylthreonine-phosphate heterodisulfide. Reaction R04541 (mcrA, mcrB, mcrG), as in step 7 of module M00567.
(6) Coenzyme M 7-mercaptoheptanoylthreonine-phosphate heterodisulfide <=> Coenzyme B + Coenzyme M. Reaction R11931 (FZP57_08625, hdrB, hdrC), as in step 8 of module M00567. Alternatively: Reaction R11928 (FZP57_08625, hdrB, hdrC), as in step 8 of module M00567. Alternatively: Reaction R11943 (FZP57_08625, hdrB, hdrC, FZP57_07305, FZP57_07315, FZP57_07325, FZP57_07310), as in step 8 of module M00567. Alternatively: Reaction R11944 (FZP57_03350, FZP57_07330, FZP57_08625, hdrB, hdrC, FZP57_07315, FZP57_07325, FZP57_03345, FZP57_07335), as in step 8 of module M00567.

## C5 isoprenoid biosynthesis, mevalonate pathway, archaea (module M00849, complete in this genome)
(1) Acetyl-CoA <=> Acetoacetyl-CoA. 2 Acetyl-CoA <=> CoA + Acetoacetyl-CoA (R00238, EC 2.3.1.9). Catalysed by acetyl-CoA C-acetyltransferase: FZP57_05550.
(2) Acetoacetyl-CoA + Acetyl-CoA <=> (S)-3-Hydroxy-3-methylglutaryl-CoA. (S)-3-Hydroxy-3-methylglutaryl-CoA + CoA <=> Acetyl-CoA + H2O + Acetoacetyl-CoA (R01978, EC 2.3.3.10). Catalysed by hydroxymethylglutaryl-CoA synthase: FZP57_05545.
(3) (S)-3-Hydroxy-3-methylglutaryl-CoA <=> (R)-Mevalonate. (R)-Mevalonate + CoA + 2 NADP+ <=> (S)-3-Hydroxy-3-methylglutaryl-CoA + 2 NADPH + 2 H+ (R02082, EC 1.1.1.34). Catalysed by hydroxymethylglutaryl-CoA reductase (NADPH): hmgA (FZP57_04445).
(4) (R)-Mevalonate <=> (R)-5-Phosphomevalonate. ATP + (R)-Mevalonate <=> ADP + (R)-5-Phosphomevalonate (R02245, EC 2.7.1.36). Catalysed by mevalonate kinase: mvk (FZP57_02370).
(5) (R)-5-Phosphomevalonate <=> trans-Anhydromevalonate 5-phosphate. (R)-5-Phosphomevalonate <=> trans-Anhydromevalonate 5-phosphate + H2O (R12894, EC 4.2.1.182). Catalysed by phosphomecalonate degydratase small subunit: FZP57_00285; phosphomecalonate degydratase large subunit: FZP57_08815.
(6) trans-Anhydromevalonate 5-phosphate <=> Isopentenyl phosphate. trans-Anhydromevalonate 5-phosphate <=> Isopentenyl phosphate + CO2 (R12895, EC 4.1.1.126). Catalysed by flavin prenyltransferase: FZP57_02660; anhydromevalonate phosphate decarboxylase: FZP57_08685.
(7) From the product of step 3: (R)-Mevalonate <=> (R)-Mevalonate 3-phosphate. Reaction R10779. No gene is listed for this step.
(8) (R)-Mevalonate 3-phosphate <=> (R)-Mevalonate 3,5-bisphosphate. Reaction R10780. No gene is listed for this step.
(9) (R)-Mevalonate 3,5-bisphosphate <=> Isopentenyl phosphate. Reaction R10781. No gene is listed for this step.
(10) Isopentenyl phosphate <=> Isopentenyl diphosphate. ATP + Isopentenyl phosphate <=> ADP + Isopentenyl diphosphate (R10093, EC 2.7.4.26). Catalysed by isopentenyl phosphate kinase: FZP57_02375.
(11) Isopentenyl diphosphate <=> Dimethylallyl diphosphate (R01123, EC 5.3.3.2). Catalysed by isopentenyl-diphosphate Delta-isomerase: FZP57_02380.

## Incomplete reductive citrate cycle, acetyl-CoA => oxoglutarate (module M00620, complete in this genome)
(1) Acetyl-CoA <=> Pyruvate. 2 Reduced ferredoxin + Acetyl-CoA + CO2 + 2 H+ <=> 2 Oxidized ferredoxin + Pyruvate + CoA (R01196, EC 1.2.7.1, 1.2.7.11). Catalysed by pyruvate ferredoxin oxidoreductase alpha subunit: porA (FZP57_01280); pyruvate ferredoxin oxidoreductase beta subunit: FZP57_01275; pyruvate ferredoxin oxidoreductase delta subunit: FZP57_01180, FZP57_01285; pyruvate ferredoxin oxidoreductase gamma subunit: FZP57_01290; 2-oxoglutarate/2-oxoacid ferredoxin oxidoreductase subunit alpha: FZP57_04325, FZP57_06785; 2-oxoglutarate/2-oxoacid ferredoxin oxidoreductase subunit beta: FZP57_06790.
(2) Pyruvate <=> Oxaloacetate. ATP + Pyruvate + HCO3- <=> ADP + Orthophosphate + Oxaloacetate (R00344, EC 6.4.1.1). Catalysed by pyruvate carboxylase subunit A: FZP57_02130; pyruvate carboxylase subunit B: oadA (FZP57_07170).
(3) Oxaloacetate <=> (S)-Malate. (S)-Malate + NAD+ <=> Oxaloacetate + NADH + H+ (R00342, EC 1.1.1.37). Catalysed by malate dehydrogenase: FZP57_02870.
(4) (S)-Malate <=> Fumarate. (S)-Malate <=> Fumarate + H2O (R01082, EC 4.2.1.2). Catalysed by fumarate hydratase subunit alpha: FZP57_06455; fumarate hydratase subunit beta: FZP57_02095, FZP57_07210.
(5) Fumarate <=> Succinate. Fumarate + Coenzyme M + Coenzyme B <=> Succinate + Coenzyme M 7-mercaptoheptanoylthreonine-phosphate heterodisulfide (R10660, EC 1.3.4.1). Catalysed by fumarate reductase (CoM/CoB) subunit A: FZP57_00160; fumarate reductase (CoM/CoB) subunit B: FZP57_01780.
(6) Succinate <=> Succinyl-CoA. ATP + Succinate + CoA <=> ADP + Orthophosphate + Succinyl-CoA (R00405, EC 6.2.1.5). Catalysed by succinyl-CoA synthetase alpha subunit: sucD (FZP57_04450); succinyl-CoA synthetase beta subunit: sucC (FZP57_06800).
(7) Succinyl-CoA <=> 2-Oxoglutarate. 2 Reduced ferredoxin + Succinyl-CoA + CO2 + 2 H+ <=> 2 Oxidized ferredoxin + 2-Oxoglutarate + CoA (R01197, EC 1.2.7.11, 1.2.7.3). Catalysed by 2-oxoglutarate/2-oxoacid ferredoxin oxidoreductase subunit alpha: FZP57_04325, FZP57_06785; 2-oxoglutarate/2-oxoacid ferredoxin oxidoreductase subunit beta: FZP57_06790; 2-oxoglutarate ferredoxin oxidoreductase subunit delta: FZP57_06780; 2-oxoglutarate ferredoxin oxidoreductase subunit gamma: FZP57_06795.

## Tryptophan biosynthesis, chorismate => tryptophan (module M00023, complete in this genome)
(1) Chorismate <=> Anthranilate. Chorismate + Ammonia <=> Anthranilate + Pyruvate + H2O (R00985, EC 4.1.3.27). Catalysed by anthranilate synthase component I: trpE (FZP57_00860); anthranilate synthase component II: FZP57_00865. Alternatively: Chorismate + L-Glutamine <=> Anthranilate + Pyruvate + L-Glutamate (R00986, EC 4.1.3.27). Catalysed by anthranilate synthase component I: trpE; anthranilate synthase component II: FZP57_00865.
(2) Anthranilate <=> N-(5-Phospho-D-ribosyl)anthranilate. N-(5-Phospho-D-ribosyl)anthranilate + Diphosphate <=> Anthranilate + 5-Phospho-alpha-D-ribose 1-diphosphate (R01073, EC 2.4.2.18). Catalysed by anthranilate phosphoribosyltransferase: trpD (FZP57_00890).
(3) N-(5-Phospho-D-ribosyl)anthranilate <=> 1-(2-Carboxyphenylamino)-1-deoxy-D-ribulose 5-phosphate (R03509, EC 5.3.1.24). Catalysed by phosphoribosylanthranilate isomerase: FZP57_00875.
(4) 1-(2-Carboxyphenylamino)-1-deoxy-D-ribulose 5-phosphate <=> Indoleglycerol phosphate. 1-(2-Carboxyphenylamino)-1-deoxy-D-ribulose 5-phosphate <=> Indoleglycerol phosphate + CO2 + H2O (R03508, EC 4.1.1.48). Catalysed by indole-3-glycerol phosphate synthase: FZP57_00870.
(5) Indoleglycerol phosphate <=> L-Tryptophan. L-Serine + Indoleglycerol phosphate <=> L-Tryptophan + D-Glyceraldehyde 3-phosphate + H2O (R02722, EC 4.2.1.20). Catalysed by tryptophan synthase alpha chain: trpA (FZP57_00885); tryptophan synthase beta chain: trpB (FZP57_00880); tryptophan synthase beta chain: FZP57_00025.

## F420 biosynthesis, archaea (module M00378, complete in this genome)
(1) 5-Amino-6-(1-D-ribitylamino)uracil <=> 5-Amino-5-(4-hydroxybenzyl)-6-(D-ribitylimino)-5,6-dihydrouracil. 5-Amino-6-(1-D-ribitylamino)uracil + L-Tyrosine + S-Adenosyl-L-methionine <=> 5-Amino-5-(4-hydroxybenzyl)-6-(D-ribitylimino)-5,6-dihydrouracil + Iminoglycine + L-Methionine + 5'-Deoxyadenosine (R12161, EC 2.5.1.147). Catalysed by 5-amino-6-(D-ribitylamino)uracil---L-tyrosine 4-hydroxyphenyl transferase: cofH (FZP57_05680).
(2) 5-Amino-5-(4-hydroxybenzyl)-6-(D-ribitylimino)-5,6-dihydrouracil <=> 7,8-Didemethyl-8-hydroxy-5-deazariboflavin. 5-Amino-5-(4-hydroxybenzyl)-6-(D-ribitylimino)-5,6-dihydrouracil + S-Adenosyl-L-methionine <=> 7,8-Didemethyl-8-hydroxy-5-deazariboflavin + Ammonia + L-Methionine + 5'-Deoxyadenosine (R12162, EC 4.3.1.32). Catalysed by 7,8-didemethyl-8-hydroxy-5-deazariboflavin synthase: cofG (FZP57_07625).
(3) New starting compound: (2S)-2-Phospholactate <=> (2S)-Lactyl-2-diphospho-5'-guanosine. (2S)-2-Phospholactate + GTP <=> (2S)-Lactyl-2-diphospho-5'-guanosine + Diphosphate (R09397, EC 2.7.7.68). Catalysed by 2-phospho-L-lactate/phosphoenolpyruvate guanylyltransferase: cofC (FZP57_04685).
(4) (2S)-Lactyl-2-diphospho-5'-guanosine + 7,8-Didemethyl-8-hydroxy-5-deazariboflavin <=> Coenzyme F420-0. 7,8-Didemethyl-8-hydroxy-5-deazariboflavin + (2S)-Lactyl-2-diphospho-5'-guanosine <=> Coenzyme F420-0 + GMP (R09398, EC 2.7.8.28). Catalysed by LPPG:FO 2-phospho-L-lactate transferase: FZP57_06710.
(5) Coenzyme F420-0 <=> Coenzyme F420-1. Coenzyme F420-0 + GTP + L-Glutamate <=> Coenzyme F420-1 + GDP + Orthophosphate (R09399, EC 6.3.2.31). Catalysed by coenzyme F420-0:L-glutamate ligase / coenzyme F420-1:gamma-L-glutamate ligase: FZP57_06715.
(6) Coenzyme F420-1 <=> Coenzyme F420. Coenzyme F420-1 + GTP + L-Glutamate <=> Coenzyme F420 + GDP + Orthophosphate (R09400, EC 6.3.2.34). Catalysed by coenzyme F420-0:L-glutamate ligase / coenzyme F420-1:gamma-L-glutamate ligase: FZP57_06715.

## Bacterioruberin biosynthesis, archaea, lycopene => bacterioruberin (module M01041, complete in this genome)
(1) Lycopene <=> Dihydroisopentenyldehydrorhodopin. Dimethylallyl diphosphate + Lycopene + H2O <=> Dihydroisopentenyldehydrorhodopin + Diphosphate (R12285, EC 2.5.1.150). Catalysed by lycopene elongase/hydratase (dihydrobisanhydrobacterioruberin-forming): FZP57_01590.
(2) Dihydroisopentenyldehydrorhodopin <=> Isopentenyldehydrorhodopin. Dihydroisopentenyldehydrorhodopin + Acceptor <=> Isopentenyldehydrorhodopin + Reduced acceptor (R12708, EC 1.3.99.37). Catalysed by 1-hydroxy-2-isopentenylcarotenoid 3,4-desaturase: crtI (FZP57_01580).
(3) Isopentenyldehydrorhodopin <=> Dihydrobisanhydrobacterioruberin. Dimethylallyl diphosphate + Isopentenyldehydrorhodopin + H2O <=> Dihydrobisanhydrobacterioruberin + Diphosphate (R12286, EC 2.5.1.150). Catalysed by lycopene elongase/hydratase (dihydrobisanhydrobacterioruberin-forming): FZP57_01590.
(4) Dihydrobisanhydrobacterioruberin <=> Bisanhydrobacterioruberin. Dihydrobisanhydrobacterioruberin + Acceptor <=> Bisanhydrobacterioruberin + Reduced acceptor (R12709, EC 1.3.99.37). Catalysed by 1-hydroxy-2-isopentenylcarotenoid 3,4-desaturase: crtI.
(5) Bisanhydrobacterioruberin <=> Monoanhydrobacterioruberin. Monoanhydrobacterioruberin <=> Bisanhydrobacterioruberin + H2O (R12712, EC 4.2.1.161). Catalysed by bisanhydrobacterioruberin hydratase: FZP57_01595.
(6) Monoanhydrobacterioruberin <=> Bacterioruberin. Bacterioruberin <=> Monoanhydrobacterioruberin + H2O (R12711, EC 4.2.1.161). Catalysed by bisanhydrobacterioruberin hydratase: FZP57_01595.

## Coenzyme M biosynthesis (module M00358, complete in this genome)
(1) Phosphoenolpyruvate <=> (2R)-O-Phospho-3-sulfolactate. (2R)-O-Phospho-3-sulfolactate <=> Sulfite + Phosphoenolpyruvate (R07476, EC 4.4.1.19). Catalysed by phosphosulfolactate synthase: comA (FZP57_00950).
(2) (2R)-O-Phospho-3-sulfolactate <=> (2R)-3-Sulfolactate. (2R)-O-Phospho-3-sulfolactate + H2O <=> (2R)-3-Sulfolactate + Orthophosphate (R05789, EC 3.1.3.71). Catalysed by 2-phosphosulfolactate phosphatase: comB (FZP57_07545).
(3) (2R)-3-Sulfolactate <=> 3-Sulfopyruvate. (2R)-3-Sulfolactate + NAD+ <=> 3-Sulfopyruvate + NADH + H+ (R07136, EC 1.1.1.337, 1.1.1.37). Catalysed by malate dehydrogenase: FZP57_02870; L-2-hydroxycarboxylate dehydrogenase (NAD+): FZP57_07660.
(4) 3-Sulfopyruvate <=> Sulfoacetaldehyde. 3-Sulfopyruvate <=> Sulfoacetaldehyde + CO2 (R05774, EC 4.1.1.79). Catalysed by sulfopyruvate decarboxylase subunit alpha: comD (FZP57_07665); sulfopyruvate decarboxylase subunit beta: comE (FZP57_07670).
(5) Sulfoacetaldehyde <=> Coenzyme M. [Protein]-S-sulfanyl-L-cysteine + Sulfoacetaldehyde + 4 Reduced ferredoxin + 4 H+ <=> [Protein]-L-cysteine + Coenzyme M + 4 Oxidized ferredoxin (R09153, EC 2.8.1.17). Catalysed by sulfoacetaldehyde sulfurtransferase: FZP57_01000.

## Pyrimidine ribonucleotide biosynthesis, UMP => UDP/UTP,CDP/CTP (module M00052, complete in this genome)
(1) UMP <=> UDP. ATP + UMP <=> ADP + UDP (R00158, EC 2.7.4.22). Catalysed by uridylate kinase: pyrH (FZP57_05960).
(2) UDP <=> UTP. ATP + UDP <=> ADP + UTP (R00156, EC 2.7.4.6). Catalysed by nucleoside-diphosphate kinase: FZP57_03230.
(3) UTP <=> CTP. ATP + UTP + Ammonia <=> ADP + Orthophosphate + CTP (R00571, EC 6.3.4.2). Catalysed by CTP synthase: pyrG (FZP57_03845). Alternatively: ATP + UTP + L-Glutamine + H2O <=> ADP + Orthophosphate + CTP + L-Glutamate (R00573, EC 6.3.4.2). Catalysed by CTP synthase: pyrG.
